"Transport" in an organism or community that the file does not name
Subsystem of iPfu, Genome-scale metabolic model of Pyrococcus furiosus Strain DSM 3638 (zhanglab/GEM-iPfu), a genome-scale metabolic model of an organism or community that the file does not name. It holds 77 reactions and 132 genes.

reaction | equation | compartment | EC | gene rule | PMID
AI-2E: Autoinducer-2 export | AI-2 [extracellular space] <=> AI-2 [cytosol] | several | - | PF1585 and PF1106 | -
FeoB: Ferrous iron Transport | H2O [cytosol] + GTP [cytosol] + Ferrous ion (2+) [extracellular space] => Phosphate [cytosol] + GDP [cytosol] + Ferrous ion (2+) [cytosol] | several | - | PF1763 and PF0998 and PF0114 and PF0857 and PF1177 and PF1495 | -
MalABC: Maltose ABC transport system | H2O [cytosol] + ATP [cytosol] + Maltose [extracellular space] => ADP [cytosol] + Phosphate [cytosol] + Maltose [cytosol] | several | - | PF1741 and PF1740 and PF1739 | 11115105
PstABCS: Phosphate ABC transporter | H2O [cytosol] + ATP [cytosol] + Phosphate [extracellular space] => ADP [cytosol] + 2 Phosphate [cytosol] | several | - | PF1003 and PF1006 and PF1007 and PF1008 | -
R10531: ATP phosphohydrolase (tungstate-importing via ABC system) | H2O [cytosol] + ATP [cytosol] + Tungstenate [extracellular space] => ADP [cytosol] + Phosphate [cytosol] + Tungstenate [cytosol] | several | - | PF1522 and PF1467 and PF0082 and PF0081 and PF0080 | -
TP_Cl: Chloride transport | Chloride [extracellular space] <=> Chloride [cytosol] | several | - | - | -
TP_Cys: Cystein transporter | L-Cysteine (Cys-L) [cytosol] <=> L-Cysteine (Cys-L) [extracellular space] | several | - | - | -
TP_Mg: Magnesium transport | Magnesium [extracellular space] <=> Magnesium [cytosol] | several | - | - | -
TP_Pyr: Pyruvate transporter | Pyruvate (Pyr) [cytosol] <=> Pyruvate (Pyr) [extracellular space] | several | - | - | -
TP_sulfur: sulfur transporter (unknown) | Sulfur [cytosol] <=> Sulfur [extracellular space] | several | - | - | 26234734
TreABC: Trehalose ABC transport system | H2O [cytosol] + ATP [cytosol] + alpha,alpha-Trehalose [extracellular space] => ADP [cytosol] + Phosphate [cytosol] + alpha,alpha-Trehalose [cytosol] | several | - | PF1741 and PF1740 and PF1739 | 11115105
ampABC: Ampicillin and other drug transport via ABC system | H2O [cytosol] + ATP [cytosol] + Ampicillin [extracellular space] => ADP [cytosol] + Phosphate [cytosol] + Ampicillin [cytosol] | several | - | PF1655 and PF1654 | -
artABC: Arthrofactin transport via ABC system | H2O [cytosol] + ATP [cytosol] + Arthrofactin [extracellular space] => ADP [cytosol] + Phosphate [cytosol] + Arthrofactin [cytosol] | several | - | PF1238 | -
aspdppABC: Aspartate dipeptide transport system | H2O [cytosol] + ATP [cytosol] + aspartate dipeptide [extracellular space] => ADP [cytosol] + Phosphate [cytosol] + aspartate dipeptide [cytosol] | several | - | PF0194 and PF0193 and PF0192 and PF0191 | -
betaABC: Beta-glucoside transport via ABC system | H2O [cytosol] + ATP [cytosol] + Liquiritin [extracellular space] => ADP [cytosol] + Phosphate [cytosol] + Liquiritin [cytosol] | several | - | PF1211 and PF1210 | -
betaineABC: Glycine betaine transport system | H2O [cytosol] + ATP [cytosol] + Glycine betaine [extracellular space] => ADP [cytosol] + Phosphate [cytosol] + Glycine betaine [cytosol] | several | - | (PF1412 and PF1411) or (PF0194 and PF0193 and PF0192 and PF0191) | -
caMscS: Calcium transport via MscS | Calcium [cytosol] <=> Calcium [extracellular space] | several | - | PF0816 and PF0412 | -
cellobioseABC: Cellobiose transport via ABC system (CbtABCDF) | H2O [cytosol] + ATP [cytosol] + Cellobiose [extracellular space] => ADP [cytosol] + Phosphate [cytosol] + Cellobiose [cytosol] | several | - | PF1213 and PF1212 and PF1211 and PF1210 and PF1209 | 11489849
cellopentaoseABC: Cellopentaose transport via ABC system (CbtABCDF) | H2O [cytosol] + ATP [cytosol] + Cellopentaose [extracellular space] => ADP [cytosol] + Phosphate [cytosol] + Cellopentaose [cytosol] | several | - | PF1213 and PF1212 and PF1211 and PF1210 and PF1209 | 11489849
cellotetraoseABC: Cellotetraose transport via ABC system (CbtABCDF) | H2O [cytosol] + ATP [cytosol] + Cellotetraose [extracellular space] => ADP [cytosol] + Phosphate [cytosol] + Cellotetraose [cytosol] | several | - | PF1213 and PF1212 and PF1211 and PF1210 and PF1209 | 11489849
cellotrioseABC: Cellotriose transport via ABC system (CbtABCDF) | H2O [cytosol] + ATP [cytosol] + Cellotriose [extracellular space] => ADP [cytosol] + Phosphate [cytosol] + Cellotriose [cytosol] | several | - | PF1213 and PF1212 and PF1211 and PF1210 and PF1209 | 11489849
chiABC: Chitin transporter via ABC subsystem | H2O [cytosol] + ATP [cytosol] + Chitin(n=4) [extracellular space] <=> ADP [cytosol] + Phosphate [cytosol] + Chitin(n=4) [cytosol] | several | - | (PF1213 or PF0361) and (PF1212 or PF0360) and PF0359 and PF0358 and PF0357 | 15136574
cholABC: Cholesterol transport via ABC system | H2O [cytosol] + ATP [cytosol] + Cholesterol [extracellular space] => ADP [cytosol] + Phosphate [cytosol] + Cholesterol [cytosol] | several | - | PF0006 and PF0005 | -
cirpoMOP: Ciprofloxacin export via MOP | Sodium [extracellular space] + Ciprofloxacin [cytosol] => Sodium [cytosol] + Ciprofloxacin [extracellular space] | several | - | PF0783 | -
coABC: Cobalt transport via ABC system | H2O [cytosol] + ATP [cytosol] + Cobalt ion [cytosol] => ADP [cytosol] + Phosphate [cytosol] + Cobalt ion [extracellular space] | several | - | PF0529 and PF0528 | -
corABC: Corrinoid protein transport via ABC system | H2O [cytosol] + ATP [cytosol] + Co(I) corrinoid protein [extracellular space] => ADP [cytosol] + Phosphate [cytosol] + Co(I) corrinoid protein [cytosol] | several | - | PF1774 | -
cuABC: Copper transport via ABC system | H2O [cytosol] + ATP [cytosol] + Copper [extracellular space] => ADP [cytosol] + Phosphate [cytosol] + Copper [cytosol] | several | - | PF0279 and PF0278 | -
cuagPATP: Copper/Silver P-ATPase transport | H2O [cytosol] + ATP [cytosol] + Copper [extracellular space] + Silver [cytosol] => ADP [cytosol] + Phosphate [cytosol] + Copper [cytosol] + Silver [extracellular space] | several | - | PF0740 | -
cycloABC: Multidrug transport via ABC - cycloheximide | H2O [cytosol] + ATP [cytosol] + Cycloheximide [extracellular space] => ADP [cytosol] + Phosphate [cytosol] + Cycloheximide [cytosol] | several | - | PF1012 and PF1011 | -
entABC: Enterochelin transport via ABC system | H2O [cytosol] + ATP [cytosol] + Enterochelin [extracellular space] => ADP [cytosol] + Phosphate [cytosol] + Enterochelin [cytosol] | several | - | PF0744 | -
fe3abc: iron (III) transport via ABC system | H2O [cytosol] + ATP [cytosol] + Ferric ion, (Fe3+) [extracellular space] => ADP [cytosol] + Phosphate [cytosol] + Ferric ion, (Fe3+) [cytosol] | several | - | PF0503 and PF0502 and PF0910 and PF0909 | -
fedcabc: iron (III) dicitrate transport via ABC system | H2O [cytosol] + ATP [cytosol] + 2 Citrate [extracellular space] + Ferric ion, (Fe3+) [extracellular space] => ADP [cytosol] + Phosphate [cytosol] + 2 Citrate [cytosol] + Ferric ion, (Fe3+) [cytosol] | several | - | PF0909 and PF0910 and PF0911 | -
gentiobioseABC: Gentiobiose transport via ABC system (CbtABCDF) | H2O [cytosol] + ATP [cytosol] + Gentiobiose [extracellular space] => ADP [cytosol] + Phosphate [cytosol] + Gentiobiose [cytosol] | several | - | PF1213 and PF1212 and PF1211 and PF1210 and PF1209 | 11489849
gluABC: Glutathione transport via ABC system | H2O [cytosol] + ATP [cytosol] + Glutathione [cytosol] => ADP [cytosol] + Phosphate [cytosol] + Glutathione [extracellular space] | several | - | PF1410 and PF1409 and PF1408 | -
glut4: Na+/glutamate symport | L-Glutamic acid (Glu-L) [extracellular space] + Sodium [extracellular space] => L-Glutamic acid (Glu-L) [cytosol] + Sodium [cytosol] | several | - | PF1469 | -
gtpABC: GTP transport via ABC system | H2O [cytosol] + GTP [extracellular space] => Phosphate [cytosol] + GDP [cytosol] | several | - | PF1695 and PF1698 and PF1697 | -
hopABC: ABC-2 transporter with Hopene | H2O [cytosol] + ATP [cytosol] + Diploptene [extracellular space] => ADP [cytosol] + Phosphate [cytosol] + Diploptene [cytosol] | several | - | PF0922 | -
laminaribioseABC: Laminaribiose transport via ABC system (CbtABCDF) | H2O [cytosol] + ATP [cytosol] + Laminaribiose [extracellular space] => ADP [cytosol] + Phosphate [cytosol] + Laminaribiose [cytosol] | several | - | PF1213 and PF1212 and PF1211 and PF1210 and PF1209 | 11489849
manABC: MAnnose transport via ABC system | H2O [cytosol] + ATP [cytosol] + D-Mannose [extracellular space] => ADP [cytosol] + Phosphate [cytosol] + D-Mannose [cytosol] | several | - | PF1001 and PF1000 | -
metABC: Methylthioadenosine transport via ABC system | H2O [cytosol] + ATP [cytosol] + 5-Methylthioadenosine [extracellular space] => ADP [cytosol] + Phosphate [cytosol] + 5-Methylthioadenosine [cytosol] | several | - | PF0068 | -
metdppABC: Methionine dipeptide transport system | H2O [cytosol] + ATP [cytosol] + methionine dipeptide [extracellular space] => ADP [cytosol] + Phosphate [cytosol] + methionine dipeptide [cytosol] | several | - | PF0194 and PF0193 and PF0192 and PF0191 | -
mnABC: Manganese transport via ABC system | H2O [cytosol] + ATP [cytosol] + Manganese (2+) [extracellular space] => ADP [cytosol] + Phosphate [cytosol] + Manganese (2+) [cytosol] | several | - | PF0895 and PF0373 and PF1780 and PF1779 | -
mobdabc: molybdate transport via ABC system | H2O [cytosol] + ATP [cytosol] + Molybdate [extracellular space] => ADP [cytosol] + Phosphate [cytosol] + Molybdate [cytosol] | several | - | PF1970 and PF1933 and PF1519 and PF0116 and PF0082 and PF0081 and PF0080 | -
moxMOP: Multidrug efflux transport with Moxifloxacin | Sodium [cytosol] + Moxifloxacin [extracellular space] => Sodium [extracellular space] + Moxifloxacin [cytosol] | several | - | PF1354 and PF0782 | -
niABC: Nickel uptake via ABC system | H2O [cytosol] + ATP [cytosol] + Nickel(2+) [extracellular space] => ADP [cytosol] + Phosphate [cytosol] + Nickel(2+) [cytosol] | several | - | PF0531 | -
oleABC: Oleandomycin transport via ABC system | H2O [cytosol] + ATP [cytosol] + Oleandomycin [extracellular space] => ADP [cytosol] + Phosphate [cytosol] + Oleandomycin [cytosol] | several | - | PF0036 | -
polya-t: Polyamine ABC transporter | H2O [cytosol] + ATP [cytosol] + Polyamine [extracellular space] => ADP [cytosol] + Phosphate [cytosol] + Polyamine [cytosol] | several | - | PF0852 and PF1750 and PF1520 | -
prodppABC: Proline dipeptide transport system | H2O [cytosol] + ATP [cytosol] + proline dipeptide [extracellular space] => ADP [cytosol] + Phosphate [cytosol] + proline dipeptide [cytosol] | several | - | PF0194 and PF0193 and PF0192 and PF0191 | -
rft: Riboflavin transport | Riboflavin [extracellular space] => Riboflavin [cytosol] | several | - | PF0163 | -
so4ABC: Sulfate tranporter via ABC subsystem | H2O [cytosol] + ATP [cytosol] + Sulfate [extracellular space] => ADP [cytosol] + Phosphate [cytosol] + Sulfate [cytosol] | several | - | PF0082 and PF0081 and PF0080 | -
sophoroseABC: Sophorose transport via ABC system (CbtABCDF) | H2O [cytosol] + ATP [cytosol] + Sophorose [extracellular space] => ADP [cytosol] + Phosphate [cytosol] + Sophorose [cytosol] | several | - | PF1213 and PF1212 and PF1211 and PF1210 and PF1209 | 11489849
sulTDT: Sulfite transport via TDT | Sulfite [cytosol] => Sulfite [extracellular space] | several | - | PF2061 and PF1888 and PF1887 | -
thiABC: Thiamin transport via ABC system | H2O [cytosol] + ATP [cytosol] + Thiamine [extracellular space] => ADP [cytosol] + Phosphate [cytosol] + Thiamine [cytosol] | several | - | PF1751 and PF1518 | -
triTTT: Tricarboxylate Transporter | Pyrrolo-quinoline quinone (PQQ) [extracellular space] + Sodium [extracellular space] => Pyrrolo-quinoline quinone (PQQ) [cytosol] + Sodium [cytosol] | several | - | PF0106 | -
PiT1: Inorganic phosphate transporter | Phosphate [extracellular space] + Proton (H+) [extracellular space] => Phosphate [cytosol] + Proton (H+) [cytosol] | several | - | PF1178 and PF1020 | -
TrkHG: The K+ Transporter (Trk) Family | Proton (H+) [extracellular space] + potassium [extracellular space] <=> Proton (H+) [cytosol] + potassium [cytosol] | several | - | PF0175 and PF1856 | -
ala-t: small neutral amino acid transporter, SnatA (Alanine) | L-Alanine (Ala-L) [cytosol] + Proton (H+) [cytosol] <=> L-Alanine (Ala-L) [extracellular space] + Proton (H+) [extracellular space] | several | - | PF0745 | 12761179
alaAGCS: Alanine symporter via AGCS | L-Alanine (Ala-L) [extracellular space] + Sodium [extracellular space] => L-Alanine (Ala-L) [cytosol] + Sodium [cytosol] | several | - | PF0514 | 10926494
auxAEC: Auxin efflux carrier | Proton (H+) [extracellular space] + Acremoauxin A [cytosol] => Proton (H+) [cytosol] + Acremoauxin A [extracellular space] | several | - | PF0449 | -
btnt2i: Biotin uptake | Proton (H+) [extracellular space] + Biotin [extracellular space] <=> Proton (H+) [cytosol] + Biotin [cytosol] | several | - | PF1677 | -
colMFS: Colistin transport via MFS | Proton (H+) [extracellular space] + Colistin sodium methanesulfonate [extracellular space] <=> Proton (H+) [cytosol] + Colistin sodium methanesulfonate [cytosol] | several | - | PF1350 and PF0981 and PF0826 and PF0698 and PF0697 and PF0606 and PF0443 | -
fruMFS: Fructose transport via MFS | Proton (H+) [extracellular space] + D-Fructose [extracellular space] <=> Proton (H+) [cytosol] + D-Fructose [cytosol] | several | - | PF1799 | -
galacDMT: Galactose transport via DMT | Proton (H+) [extracellular space] + D-Galactose [extracellular space] <=> Proton (H+) [cytosol] + D-Galactose [cytosol] | several | - | PF1775 | -
gly-t: Small neutral amino acid transporter, SnatA (Glycine) | L-Glycine (Gly-L) [cytosol] + Proton (H+) [cytosol] <=> L-Glycine (Gly-L) [extracellular space] + Proton (H+) [extracellular space] | several | - | PF0745 | 12761179
chol: Choline uptake transporter | Proton (H+) [extracellular space] + Choline [extracellular space] => Proton (H+) [cytosol] + Choline [cytosol] | several | - | PF1144 | -
lacMFS: Lactose transport via MFS | Proton (H+) [extracellular space] + Lactose [extracellular space] <=> Proton (H+) [cytosol] + Lactose [cytosol] | several | - | PF0947 and PF0945 | -
mrp: Sodium-proton transport via CPA3 | 2 Proton (H+) [cytosol] + Sodium [extracellular space] <=> 2 Proton (H+) [extracellular space] + Sodium [cytosol] | several | - | PF2032 or (PF1153 and PF1152 and PF1151 and PF1150 and PF1149 and PF1148 and PF1147) | 34484150
cytoNCS: Cytosine transport via NCS1 | Proton (H+) [extracellular space] + Cytosine [extracellular space] => Proton (H+) [cytosol] + Cytosine [cytosol] | several | - | PF1336 | -
quinoMFS: Multidrug efflux via Major Facilitator with Quinolone | Proton (H+) [extracellular space] + Quinolin-2-ol [extracellular space] <=> Proton (H+) [cytosol] + Quinolin-2-ol [cytosol] | several | - | PF0143 and PF0140 | -
ser-t: small neutral amino acid transporter, SnatA (Alanine) | L-Serine (Ser-L) [cytosol] + Proton (H+) [cytosol] => L-Serine (Ser-L) [extracellular space] + Proton (H+) [extracellular space] | several | - | PF0745 | 12761179
glut2r: L-glutamate transport via proton symport | L-Glutamic acid (Glu-L) [extracellular space] + Proton (H+) [extracellular space] => L-Glutamic acid (Glu-L) [cytosol] + Proton (H+) [cytosol] | several | - | PF0520 or PF1469 | -
thr-t: small neutral amino acid transporter, SnatA (Alanine) | Proton (H+) [cytosol] + L-Threonine (Thr-L) [cytosol] <=> Proton (H+) [extracellular space] + L-Threonine (Thr-L) [extracellular space] | several | - | PF0745 | 12761179
metDMT: Methylamine transport via DMT | Proton (H+) [extracellular space] + Methylamine [extracellular space] => Proton (H+) [cytosol] + Methylamine [cytosol] | several | - | PF2043 and PF1671 and PF1371 and PF0486 and PF0371 | -
sucMFS: Sucrose transport via MFS | Proton (H+) [extracellular space] + Sucrose [extracellular space] => Proton (H+) [cytosol] + Sucrose [cytosol] | several | - | PF2002 | -
tetraRND: Tetracycline transport via RND | Proton (H+) [extracellular space] + Tetracycline [cytosol] => Proton (H+) [cytosol] + Tetracycline [extracellular space] | several | - | PF0262 | -
uaABC: Uric acid transport via ABC system | Proton (H+) [extracellular space] + Urate [extracellular space] => Proton (H+) [cytosol] + Urate [cytosol] | several | - | PF1240 | -
zn2t4: zinc transport out via antiport | Zinc [cytosol] + Proton (H+) [extracellular space] + potassium [extracellular space] => Zinc [extracellular space] + Proton (H+) [cytosol] + potassium [cytosol] | several | - | PF0558 | -